Aromatic Compound degradation in an organism or community that the file does not name
Subsystem of SRR9222021.asm1 (Gibbons-Lab/2021_microbiome_course_data), a genome-scale metabolic model of an organism or community that the file does not name. It holds 6 reactions and 5 genes.
The model file names no subsystems; reactions are grouped by the subsystem or pathway that their identifiers have in BiGG, VMH, KEGG or MetaCyc, so a group may be only a fragment of its pathway.

- Benzaldehyde + H2O + Nicotinamide adenine dinucleotide <-> Benzoate + 2 H+ + Nicotinamide adenine dinucleotide - reduced in the cytosol. Benzaldehyde dehydrogenase (EC 1.2.1.28, 1.2.1.29), encoded by k141_65_62.
- ATP + Benzoate + Coenzyme A + 4 H+ -> AMP + Benzoyl-CoA + Diphosphate in the cytosol. Benzoate CoA ligase (EC 6.2.1.25), encoded by k141_4_25.
- Coenzyme A + 4 H+ + O-Succinylbenzoyl-CoA <-> Benzoyl-CoA + Succinyl-CoA in the cytosol. Benzoylsuccinyl-CoA thiolase, no gene assigned.
- Fumarate + Toluene <-> Benzylsuccinate in the cytosol. Benzylsuccinate synthase (EC 4.1.99.11), encoded by k141_91_24 and k141_91_25.
- (Hydroxymethylphenyl)succinyl-CoA + Nicotinamide adenine dinucleotide <-> H+ + Nicotinamide adenine dinucleotide - reduced + O-Succinylbenzoyl-CoA in the cytosol. 2-[hydroxy(phenyl)methyl]-succinyl-CoA dehydrogenase, encoded by k141_121_54.
- 4-Hydroxybenzaldehyde + H2O + Nicotinamide adenine dinucleotide <-> 4-Hydroxybenzoate + 2 H+ + Nicotinamide adenine dinucleotide - reduced in the cytosol. 4-hydroxybenzaldehyde dehydrogenase (EC 1.2.1.28, 1.2.1.64), encoded by k141_65_62.

Genes: k141_4_25, k141_65_62, k141_91_24, k141_91_25, k141_121_54